Lipopolysaccharide biosynthesis in Bradyrhizobium yuanmingense CCBAU 35157
Subsystem of AGORA2 Bradyrhizobium yuanmingense CCBAU 35157, a genome-scale metabolic model of Bradyrhizobium yuanmingense CCBAU 35157, version 2.01. It holds 30 reactions and 11 genes.

reaction | equation | compartment | EC | gene rule | PMID
3-deoxy-D-manno-octulosonic-acid 8-phosphate synthease, reversible | D-Arabinose 5-phosphate + Water + Phosphoenolpyruvate <=> 3-Deoxy-D-manno-octulosonate 8-phosphate + hydrogenphosphate | cytosol | 2.5.1.55 | IC46_RS23150 | -
3-Deoxy-D-manno-octulosonate synthase | D-Arabinose + Pyruvate => 3-Deoxy-D-manno-2-octulosonate | cytosol | 4.1.2.23 | - | -
3-deoxy-manno-octulosonate cytidylyltransferase | CTP + 3-Deoxy-D-manno-2-octulosonate => CMP-3-deoxy-D-manno-octulosonate + Diphosphate | cytosol | 2.7.7.38 | IC46_RS02655 | -
3-deoxy-D-manno-octulosonic acid transferase | CMP-3-deoxy-D-manno-octulosonate + KDO-lipid IV(A) <=> CMP + proton + KDO(2)-lipid IV(A) | cytosol | 2.4.99.13 | - | -
Endotoxin Synthesis (lauroyl transferase) | Dodecanoyl-ACP (n-C12:0ACP) + KDO(2)-lipid IV(A) => acyl carrier protein + KDO(2)-lipid IV(A) with laurate | cytosol | 2.3.1.- | IC46_RS08065 | -
Endotoxin Synthesis (myristoyl transferase) | KDO(2)-lipid IV(A) with laurate + Myristoyl-ACP (n-C14:0ACP) => acyl carrier protein + KDO(2)-lipid (A) | cytosol | 2.3.1.- | - | -
heptosyltransferase I (LPS core synthesis) | ADP-L-glycero-D-manno-heptose + KDO(2)-lipid (A) => ADP + proton + heptosyl-kdo2-lipidA | cytosol | 2.4.1.- | - | -
heptosyltransferase II (LPS core synthesis) | ADP-L-glycero-D-manno-heptose + heptosyl-kdo2-lipidA => ADP + proton + heptosyl-heptosyl-kdo2-lipidA | cytosol | 2.4.1.- | IC46_RS36115 | -
LPS heptose kinase I (LPS core synthesis) | ATP + heptosyl-heptosyl-kdo2-lipidA => ADP + proton + phospho-heptosyl-heptosyl-kdo2-lipidA | cytosol | 2.7.1.166 | - | -
heptosyltransferase III (LPS core synthesis) | ADP-L-glycero-D-manno-heptose + phospho-heptosyl-heptosyl-kdo2-lipidA => ADP + proton + heptosyl-phospho-heptosyl-heptosyl-kdo2-lipidA | cytosol | 2.4.1.- | - | -
LPS heptose kinase II (LPS core synthesis) | ATP + heptosyl-phospho-heptosyl-heptosyl-kdo2-lipidA => ADP + proton + phospho-heptosyl-phospho-heptosyl-heptosyl-kdo2-lipidA | cytosol | 2.7.1.167 | - | -
3-deoxy-D-manno-octulosonic acid transferase III (LPS core biosynthesis) | CMP-3-deoxy-D-manno-octulosonate + phospho-heptosyl-phospho-heptosyl-heptosyl-kdo2-lipidA => CMP + proton + kdo-phospho-heptosyl-phospho-heptosyl-heptosyl-kdo2-lipidA | cytosol | 2.4.99.12 | - | -
rhamnosyltransferase I (LPS core biosynthesis) | dTDP-L-rhamnose + kdo-phospho-heptosyl-phospho-heptosyl-heptosyl-kdo2-lipidA => dTDP + proton + inner core oligosaccharide lipid A (E coli) | cytosol | 2.4.1.- | - | -
glucosyltransferase I (LPS core synthesis) | inner core oligosaccharide lipid A (E coli) + UDPglucose => glucosyl-inner core oligosaccharide lipid A + proton + UDP | cytosol | 2.4.1.- | - | -
galactosyltransferase I (LPS core synthesis) | glucosyl-inner core oligosaccharide lipid A + UDPglucose => galactosyl-glucosyl-inner core oligosaccharide lipid A + proton + UDP | cytosol | 2.4.1.- | - | -
glucosyltransferase II (LPS core synthesis) | galactosyl-glucosyl-inner core oligosaccharide lipid A + UDPglucose => glucosyl-galactosyl-glucosyl-inner core oligosaccharide lipid A + proton + UDP | cytosol | 2.4.1.- | - | -
glucosyltransferase III (LPS core synthesis) | glucosyl-galactosyl-glucosyl-inner core oligosaccharide lipid A + UDPglucose => glucosyl-glucosyl-galactosyl-glucosyl-inner core oligosaccharide lipid A + proton + UDP | cytosol | 2.4.1.- | - | -
heptosyltransferase IV (LPS core synthesis) | ADP-L-glycero-D-manno-heptose + glucosyl-glucosyl-galactosyl-glucosyl-inner core oligosaccharide lipid A => ADP + core oligosaccharide lipid A + proton | cytosol | 2.4.1.56 | - | -
3-deoxy-D-manno-octulosonic acid transferase | CMP-3-deoxy-D-manno-octulosonate + 2,3,23-Tetrakis(beta-hydroxymyristoyl)-D-glucosaminyl-1,6-beta-D-glucosamine 1,4-bisphosphate => CMP + proton + KDO-lipid IV(A) | cytosol | 2.4.99.12 | - | -
sedoheptulose 7-phosphate isomerase (reversible) | Sedoheptulose 7-phosphate <=> D-Glycero-D-manno-heptose 7-phosphate | cytosol | 5.3.1.- | - | -
D-glycero-D-manno-heptose 7-phosphate kinase | ATP + D-Glycero-D-manno-heptose 7-phosphate => ADP + D-Glycero-D-manno-heptose 1,7-bisphosphate + proton | cytosol | 2.7.1.167, 2.7.7.70 | - | -
D-glycero-D-manno-heptose 1,7-bisphosphate phosphatase | D-Glycero-D-manno-heptose 1,7-bisphosphate + Water => D-Glycero-D-manno-heptose 1-phosphate + hydrogenphosphate | cytosol | 3.1.3.82, 3.1.3.83 | IC46_RS18235 | -
D-glycero-D-manno-hepose 1-phosphate adenyltransferase | ATP + D-Glycero-D-manno-heptose 1-phosphate + proton => ADP-D-glycero-D-manno-heptose + Diphosphate | cytosol | 2.7.1.167, 2.7.7.70 | - | -
ADP-D-glycero-D-manno-heptose epimerase | ADP-D-glycero-D-manno-heptose => ADP-L-glycero-D-manno-heptose | cytosol | 5.1.3.20 | IC46_RS36120 | -
dTDP-4-dehydrorhamnose reductase, reversible | dTDP-4-dehydro-6-deoxy-L-mannose(2-) + proton + Nicotinamide adenine dinucleotide phosphate - reduced <=> dTDP-L-rhamnose + Nicotinamide adenine dinucleotide phosphate | cytosol | 1.1.1.133 | IC46_RS30610 | -
UDP-3-O-acetylglucosamine deacetylase | Water + UDP-3-O-(3-hydroxytetradecanoyl)-N-acetylglucosamine => Acetate + UDP-3-O-(3-hydroxytetradecanoyl)-D-glucosamine | cytosol | 3.5.1.108 | IC46_RS11485 | -
UDP-3-O-(3-hydroxymyristoyl)glucosamine acyltransferase | (R)-3-Hydroxytetradecanoyl-[acyl-carrier protein] + UDP-3-O-(3-hydroxytetradecanoyl)-D-glucosamine => acyl carrier protein + proton + UDP-2,3-bis(3-hydroxytetradecanoyl)glucosamine | cytosol | 2.3.1.191 | IC46_RS23365 | -
Lipid A disaccaride synthase | 2,3-Bis(3-hydroxytetradecanoyl)-beta-D-glucosaminyl 1-phosphate + UDP-2,3-bis(3-hydroxytetradecanoyl)glucosamine => proton + Lipid A Disaccharide + UDP | cytosol | 2.4.1.182 | IC46_RS23340 | -
Tetraacyldisaccharide 4kinase | ATP + Lipid A Disaccharide => ADP + proton + 2,3,23-Tetrakis(beta-hydroxymyristoyl)-D-glucosaminyl-1,6-beta-D-glucosamine 1,4-bisphosphate | cytosol | 2.7.1.130 | IC46_RS21640 | -
UDP-sugar hydrolase | Water + UDP-2,3-bis(3-hydroxytetradecanoyl)glucosamine => 2 proton + 2,3-Bis(3-hydroxytetradecanoyl)-beta-D-glucosaminyl 1-phosphate + UMP | cytosol | 3.6.1.45 | - | -